One subsystem of GCA_900637515.1 (dienerlab/2026_strain_course), a genome-scale metabolic model of an organism or community that the file does not name: 5 reactions and 2 genes.

- Glucose-1-phosphate <-> D-glucose-6-phosphate in the cytosol. alpha-D-Glucose 1-phosphate 1,6-phosphomutase (EC 5.4.2.2), encoded by LR134375_1_1596.
- Ribose 1-phosphate <-> ribose-5-phosphate in the cytosol. D-Ribose 1,5-phosphomutase (EC 5.4.2.2), encoded by LR134375_1_1130 or LR134375_1_1596.
- alpha-D-Hexose 1-phosphate <-> alpha-D-Hexose 6-phosphate in the cytosol. alpha-D-Hexose 1-phosphate 1,6-phosphomutase (EC 5.4.2.2), encoded by LR134375_1_1596.
- Glucose-1-phosphate <-> beta-D-Glucose 6-phosphate in the cytosol. alpha-D-glucose 1,6-phosphomutase (EC 5.4.2.2), encoded by LR134375_1_1596.
- Ribose 1-phosphate <-> alpha-D-Ribose 5-phosphate in the cytosol. D-Ribose 1,5-phosphomutase (EC 5.4.2.2), encoded by LR134375_1_1130 or LR134375_1_1596.

Subsystem: glycogen degradation II